# Cardiolipin Biosynthesis CL(12:0/15:0/i-21:0/i-21:0) (SMP0190610)

Organism: Homo sapiens
Category: Metabolite Pathway / Metabolic

## Summary
Cardiolipin (CL) is an important component of the inner mitochondrial membrane where it constitutes about 20% of the total lipid composition. It is essential for the optimal function of numerous enzymes that are involved in mitochondrial energy metabolism (Wikipedia). Cardiolipin biosynthesis occurs mainly in the mitochondria, but there also exists an alternative synthesis route for CDP-diacylglycerol that takes place in the endoplasmic reticulum. This second route may supplement this pathway. All membrane-localized enzymes are coloured dark green in the image. First, dihydroxyacetone phosphate (or glycerone phosphate) from glycolysis is used by the cytosolic enzyme glycerol-3-phosphate dehydrogenase [NAD(+)] to synthesize sn-glycerol 3-phosphate. Second, the mitochondrial outer membrane enzyme glycerol-3-phosphate acyltransferase esterifies an acyl-group to the sn-1 position of sn-glycerol 3-phosphate to form 1-acyl-sn-glycerol 3-phosphate (lysophosphatidic acid or LPA). Third, the enzyme 1-acyl-sn-glycerol-3-phosphate acyltransferase converts LPA into phosphatidic acid (PA or 1,2-diacyl-sn-glycerol 3-phosphate) by esterifying an acyl-group to the sn-2 position of the glycerol backbone. PA is then transferred to the inner mitochondrial membrane to continue cardiolipin synthesis. Fourth, magnesium-dependent phosphatidate cytidylyltransferase catalyzes the conversion of PA into CDP-diacylglycerol. Fifth, CDP-diacylglycerol--glycerol-3-phosphate 3-phosphatidyltransferase synthesizes phosphatidylglycerophosphate (PGP). Sixth, phosphatidylglycerophosphatase and protein-tyrosine phosphatase dephosphorylates PGP to form phosphatidylglycerol (PG). Last, cardiolipin synthase catalyzes the synthesis of cardiolipin by transferring a phosphatidyl group from a second CDP-diacylglycerol to PG. It requires a divalent metal cation cofactor.

## Proteins
Glycerol-3-phosphate dehydrogenase [NAD(+)], cytoplasmic (GPD1, P21695); 1-Acyl-sn-glycerol-3-phosphate acyltransferase epsilon (AGPAT5, Q9NUQ2); Phosphatidate cytidylyltransferase 2 (CDS2, O95674); CDP-diacylglycerol--glycerol-3-phosphate 3-phosphatidyltransferase, mitochondrial (PGS1, Q32NB8); Phosphatidylglycerophosphatase and protein-tyrosine phosphatase 1 (PTPMT1, Q8WUK0); Cardiolipin synthase (CRLS1, Q9UJA2); Glycerol-3-phosphate acyltransferase

## Genes in the diagram
GPAM

## Metabolites
CDP-DG(12:0/15:0); CDP-DG(i-21:0/i-21:0); Coenzyme A; Cytidine monophosphate; Cytidine triphosphate; Dihydroxyacetone phosphate; Glycerol 3-phosphate; Hydrogen Ion; Lauroyl-CoA; LysoPA(12:0/0:0); NAD; NADH; PA(12:0/15:0); Pentadecanoyl-CoA; PG(16:0/16:0); PGP(12:0/15:0); Phosphate; Pyrophosphate; Water

## Reactions among these elements
1. Dihydroxyacetone phosphate + NADH => Glycerol 3-phosphate + NAD; catalyst: Glycerol-3-phosphate dehydrogenase [NAD(+)], cytoplasmic (GPD1)
2. Lauroyl-CoA + Glycerol 3-phosphate => Coenzyme A + LysoPA(12:0/0:0); catalyst: Glycerol-3-phosphate acyltransferase (GPAM), glycerol-3-phosphate acyltransferase

## References
PMID 16678169, PMID 21173190, PMID 22409430, PMID 18238778, PMID 16460752, PMID 24549054, PMID 7772607, PMID 14702039, PMID 17974005